TBhypo2152 (celawson87/reverseEcology): Valine, leucine and isoleucine degradation
Organism: an organism or community that the file does not name
6 reactions and 2 genes.
The model file names no subsystems; reactions are grouped by the subsystem or pathway that their identifiers have in BiGG, VMH, KEGG or MetaCyc, so a group may be only a fragment of its pathway.

1. L-Leucine:2-oxoglutarate aminotransferase (rxn00806_c), EC 2.6.1.42, 2.6.1.6, 2.6.1.67
   2-Oxoglutarate + L-Leucine <=> L-Glutamate + 4MOP  (cytosol)
   Genes: TBhypo2152_CDS_455

2. L-Isoleucine:2-oxoglutarate aminotransferase (rxn01575_c), EC 2.6.1.42
   2-Oxoglutarate + L-Isoleucine <=> L-Glutamate + 3MOP  (cytosol)
   Genes: TBhypo2152_CDS_455

3. L-Valine:2-oxoglutarate aminotransferase (rxn00903_c), EC 2.6.1.42, 2.6.1.6
   2-Oxoglutarate + L-Valine <=> L-Glutamate + 3-Methyl-2-oxobutanoate  (cytosol)
   Genes: TBhypo2152_CDS_455

4. 3-methylbutanoyl-CoA:enzyme N6-(dihydrolipoyl)lysine (rxn06586_c), EC 2.3.1.168
   Dihydrolipoamide + Isovaleryl-CoA <=> CoA + S-(3-Methylbutanoyl)-dihydrolipoamide-E  (cytosol)
   Genes: TBhypo2152_CDS_29

5. (S)-2-methylbutanoyl-CoA:enzyme N6-(dihydrolipoyl)lysine (rxn06335_c), EC 2.3.1.168
   Dihydrolipoamide + 2-Methylbutyryl-CoA <=> CoA + S-(2-Methylbutanoyl)-dihydrolipoamide-E  (cytosol)
   Genes: TBhypo2152_CDS_29

6. 2-methylpropanoyl-CoA:enzyme N6-(dihydrolipoyl)lysine (rxn01925_c), EC 2.3.1.168
   Dihydrolipoamide + Isobutyryl-CoA <=> CoA + S-(2-Methylpropionyl)-dihydrolipoamide  (cytosol)
   Genes: TBhypo2152_CDS_29